De Novo Triacylglycerol Biosynthesis TG(20:0/22:0/20:4(5Z,8Z,11Z,14Z)) (SMP0018988, PW019863)

Organism: Homo sapiens
Category: Metabolite Pathway / Metabolic

Description
A triglyceride (TG, triacylglycerol, TAG, or triacylglyceride) is an ester derived from glycerol and three fatty acids. Triglycerides are the main constituents of body fat in humans and other animals, as well as vegetable fat. They are also present in the blood to enable the bidirectional transference of adipose fat and blood glucose from the liver, and are a major component of human skin oils. (Wikipedia) De novo biosynthesis of triglycerides is also known as the phosphatidic acid pathway, and it is mainly associated with the liver and adipose tissue. All membrane-localized enzymes are coloured dark green in the image. First, dihydroxyacetone phosphate (or glycerone phosphate) from glycolysis is used by the cytosolic enzyme glycerol-3-phosphate dehydrogenase [NAD(+)] to synthesize sn-glycerol 3-phosphate. Second, the mitochondrial outer membrane enzyme glycerol-3-phosphate acyltransferase esterifies an acyl-group to the sn-1 position of sn-glycerol 3-phosphate to form 1-acyl-sn-glycerol 3-phosphate (lysophosphatidic acid or LPA). The next three steps are localized to the endoplasmic reticulum membrane. The enzyme 1-acyl-sn-glycerol-3-phosphate acyltransferase converts LPA into phosphatidic acid (1,2-diacyl-sn-glycerol 3-phosphate) by esterifying an acyl-group to the sn-2 position of the glycerol backbone. Next, magnesium-dependent phosphatidate phosphatase catalyzes the conversion of phosphatidic acid into diacylglycerol. Last, the enzyme diacylglycerol O-acyltransferase synthesizes triacylglycerol from diacylglycerol and a fatty acyl-CoA.

Steps
1. NADH + Dihydroxyacetone phosphate + Hydrogen Ion => NAD + Glycerol 3-phosphate; catalysed by Glycerol-3-phosphate dehydrogenase [NAD(+)], cytoplasmic (GPD1)
2. Eicosanoyl-CoA + Glycerol 3-phosphate => Coenzyme A + LPA(20:0/0:0); catalysed by Glycerol-3-phosphate acyltransferase 1, mitochondrial (GPAM)
3. LPA(20:0/0:0) + Docosanoyl-CoA => Coenzyme A + PA(20:0/22:0); catalysed by 1-acyl-sn-glycerol-3-phosphate acyltransferase alpha (AGPAT1)
4. Water + PA(20:0/22:0) => Phosphate + DG(20:0/22:0/0:0); catalysed by Phosphatidate phosphatase LPIN1 (LPIN1)
5. Arachidonyl-CoA + DG(20:0/22:0/0:0) => Coenzyme A + TG(20:0/22:0/20:4(5Z,8Z,11Z,14Z)); catalysed by Diacylglycerol O-acyltransferase 1 (DGAT1)

Linked pathways
Glycolysis via Dihydroxyacetone phosphate

Proteins
Glycerol-3-phosphate acyltransferase 1, mitochondrial (GPAM, Q9HCL2); Glycerol-3-phosphate dehydrogenase [NAD(+)], cytoplasmic (GPD1, P21695); 1-acyl-sn-glycerol-3-phosphate acyltransferase alpha (AGPAT1, Q99943); Diacylglycerol O-acyltransferase 1 (DGAT1, O75907); Phosphatidate phosphatase LPIN1 (LPIN1, Q14693)

Metabolites
Arachidonyl-CoA; Coenzyme A; DG(20:0/22:0/0:0); Dihydroxyacetone phosphate; Docosanoyl-CoA; Eicosanoyl-CoA; Glycerol 3-phosphate; Hydrogen Ion; LPA(20:0/0:0); NAD; NADH; PA(20:0/22:0); Phosphate; TG(20:0/22:0/20:4(5Z,8Z,11Z,14Z)); Water

References
PMID 18238778, PMID 21873652, PMID 16214399, PMID 8944226, PMID 24549054, PMID 7772607, PMID 14702039, PMID 17974005